Alternate Carbon Metabolism in Helicobacter pylori 26695
Subsystem of Published model iIT341, a genome-scale metabolic model of Helicobacter pylori 26695. It holds 11 reactions and 6 genes.
The model file names no subsystems; reactions are grouped by the subsystem or pathway that their identifiers have in BiGG, VMH, KEGG or MetaCyc, so a group may be only a fragment of its pathway.

1. arabinose-5-phosphate isomerase (A5PISO), EC 5.3.1.13
   D-Ribulose 5-phosphate ⇌ D-Arabinose 5-phosphate  (cytosol)

2. adenosine hydrolase (ADNUC), EC 3.2.2.1, 3.2.2.7, 3.2.2.8
   Adenosine + H2O → Adenine + D-Ribose  (cytosol)

3. L-fuculose 1-phosphate aldolase (FCLPA), EC 4.1.2.17
   L-Fuculose 1-phosphate ⇌ Dihydroxyacetone phosphate + L-Lactaldehyde  (cytosol)
   Genes: HP0112

4. glycerol-3-phosphate dehydrogenase (NADP) (G3PD2), EC 1.1.1.94
   Glycerol 3-phosphate + NADP+ ⇌ Dihydroxyacetone phosphate + H+ + NADPH  (cytosol)
   Genes: HP0961

5. glycerol kinase (GLYK), EC 2.7.1.30
   ATP + Glycerol → ADP + Glycerol 3-phosphate + H+  (cytosol)

6. phosphoglucomutase (PGMT), EC 5.4.2.2, 5.4.2.5, 5.4.2.8
   D-Glucose 1-phosphate ⇌ D-Glucose 6-phosphate  (cytosol)

7. phosphomannomutase (PMANM), EC 5.4.2.8
   D-Mannose 1-phosphate ⇌ D-Mannose 6-phosphate  (cytosol)
   Genes: HP1275

8. mannose-6-phosphate isomerase (MAN6PI), EC 5.3.1.8
   D-Mannose 6-phosphate ⇌ D-Fructose 6-phosphate  (cytosol)
   Genes: HP0043

9. phosphopentomutase (PPM), EC 5.4.2, 5.4.2.2, 5.4.2.7
   alpha-D-Ribose 1-phosphate ⇌ alpha-D-Ribose 5-phosphate  (cytosol)
   Genes: HP1179

10. phosphopentomutase 2 (deoxyribose) (PPM2), EC 5.4.2.7
   2-Deoxy-D-ribose 1-phosphate ⇌ 2-Deoxy-D-ribose 5-phosphate  (cytosol)
   Genes: HP1179

11. UDPglucose 4-epimerase (UDPG4E), EC 5.1.3.2
   UDPglucose ⇌ UDPgalactose  (cytosol)
   Genes: HP0360